v4.1.2 (Halion1/dFBA-Y.lipo): Lysine degradation
Organism: Yarrowia lipolytica
18 reactions and 18 genes.

1. acetyl-CoA C-acetyltransferase, EC 2.3.1.9
   2 acetyl-CoA → acetoacetyl-CoA + coenzyme A  (cytoplasm)
   Genes: YALI0B08536g or YALI0E11099g

2. acetyl-CoA C-acetyltransferase, EC 2.3.1.9
   2 acetyl-CoA → acetoacetyl-CoA + coenzyme A  (mitochondrion)
   Genes: YALI0B08536g or YALI0E11099g

3. aldehyde dehydrogenase (acetylaldehyde, NAD), EC 1.2.1.5
   acetaldehyde + H2O + NAD → acetate + 2 H+ + NADH  (mitochondrion)
   Genes: YALI0C03025g or YALI0D07942g or YALI0E00264g or YALI0F04444g
   Evidence: PMID 15256563
   KEGG R00710
   Note: Reaction included due to orthology with S. cerevisiae gene, added by getModelFromHomology

4. aldehyde dehydrogenase (acetylaldehyde, NADP), EC 1.2.1.5
   acetaldehyde + H2O + NADP(+) → acetate + 2 H+ + NADPH  (mitochondrion)
   Genes: YALI0C03025g or YALI0D07942g or YALI0E00264g or YALI0F04444g
   Evidence: PMID 15256563
   KEGG R00711
   Note: Reaction included due to orthology with S. cerevisiae gene, added by getModelFromHomology

5. aldehyde dehydrogenase (indole-3-acetaldehyde, NAD), EC 1.2.1.5
   H2O + indol-3-ylacetaldehyde + NAD → 2 H+ + indole-3-acetate + NADH  (mitochondrion)
   Genes: YALI0C03025g or YALI0D07942g or YALI0E00264g or YALI0F04444g
   KEGG R02678
   Note: Reaction included due to orthology with S. cerevisiae gene, added by getModelFromHomology

6. aldehyde dehydrogenase (indole-3-acetaldehyde, NADP), EC 1.2.1.5
   H2O + indol-3-ylacetaldehyde + NADP(+) → 2 H+ + indole-3-acetate + NADPH  (mitochondrion)
   Genes: YALI0C03025g or YALI0D07942g or YALI0E00264g or YALI0F04444g
   Evidence: PMID 9675847
   Note: Reaction included due to orthology with S. cerevisiae gene, added by getModelFromHomology

7. Aminobutyraldehyde dehydrogenase, EC 1.2.1.5
   4-aminobutanal + H2O + NAD → gamma-aminobutyrate + 2 H+ + NADH  (mitochondrion)
   Genes: YALI0C03025g or YALI0D07942g or YALI0E00264g or YALI0F04444g
   KEGG R02549

8. saccharopine dehydrogenase (NADP, L-glutamate forming), EC 1.5.1.10
   H+ + L-allysine + L-glutamate + NADPH → H2O + L-saccharopine + NADP(+)  (cytoplasm)
   Genes: YALI0D22891g
   Evidence: PMID 3123231
   KEGG R02315
   Note: Reaction included due to orthology and bidirectional BLAST with S. cerevisiae gene, added by getModelFromHomology

9. saccharopine dehydrogenase (NAD, L-lysine forming), EC 1.5.1.7
   H2O + L-saccharopine + NAD → 2-oxoglutarate + H+ + L-lysine + NADH  (cytoplasm)
   Genes: YALI0B15444g
   Evidence: PMID 3928261
   KEGG R00715
   Note: Reaction included due to orthology and bidirectional BLAST with S. cerevisiae gene, added by getModelFromHomology

10. aldehyde dehydrogenase (acetaldehyde, NADP), EC 1.2.1.4
   acetaldehyde + H2O + NADP(+) → acetate + 2 H+ + NADPH  (cytoplasm)
   Genes: YALI0C03025g or YALI0D07942g or YALI0E00264g or YALI0F04444g
   Evidence: PMID 15256563
   KEGG R00711
   Note: Reaction included due to orthology with S. cerevisiae gene, added by getModelFromHomology

11. aldehyde dehydrogenase (indole-3-acetaldehyde, NADP), EC 1.2.1.4
   H2O + indol-3-ylacetaldehyde + NADP(+) → 2 H+ + indole-3-acetate + NADPH  (cytoplasm)
   Genes: YALI0C03025g or YALI0D07942g or YALI0E00264g or YALI0F04444g
   Note: Reaction included due to orthology with S. cerevisiae gene, added by getModelFromHomology

12. succinate-semialdehyde dehydrogenase (NADP), EC 1.2.1.16
   H2O + NADP(+) + succinic semialdehyde → 2 H+ + NADPH + succinate  (cytoplasm)
   Genes: YALI0F26191g
   Evidence: PMID 11031268
   KEGG R00714
   Note: Reaction included due to bidirectional BLAST with S. cerevisiae gene, added by getModelFromHomology

13. 2-oxoadipate dehydrogenase, EC 1.3.8.6
   2-oxoadipic acid + coenzyme A + NAD → carbon dioxide + NADH + glutaryl-CoA  (mitochondrion)
   Genes: YALI0F23749g
   Note: Manual curation from iYali4

14. crotonyl-CoA hydratase, EC 4.2.1.17
   H2O + crotonoyl-CoA ⇌ (S)-3-hydroxybutanoyl-CoA  (mitochondrion)
   Genes: YALI0B10406g
   Note: Manual curation from iYali4

15. (S)-3-Hydroxybutanoyl-CoA oxidoreductase, EC 1.1.1.35
   NAD + (S)-3-hydroxybutanoyl-CoA → acetoacetyl-CoA + H+ + NADH  (mitochondrion)
   Genes: YALI0C08811g
   Note: Manual curation from iYali4

16. glycine-cleavage complex (lipoamide), EC 1.2.4.2, 1.4.4.2, 1.8.1.4, 2.1.2.10, 2.3.1.61
   dihydrolipoamide + NAD → H+ + lipoamide + NADH  (mitochondrion)
   Genes: YALI0E00242g and YALI0F02849g and YALI0D20768g and YALI0A09856g
   KEGG R01698
   Note: Reaction included due to orthology and bidirectional BLAST with S. cerevisiae gene, added by getModelFromHomology, manual curated grRules

17. oxoglutarate dehydrogenase (lipoamide), EC 1.2.4.2, 1.8.1.4, 2.3.1.61
   2-oxoglutarate + H+ + lipoamide → carbon dioxide + S(8)-succinyldihydrolipoamide  (mitochondrion)
   Genes: YALI0E16929g and YALI0D20768g and YALI0E33517g
   Evidence: PMID 10224250
   Note: Reaction included due to bidirectional BLAST with S. cerevisiae gene, added by getModelFromHomology

18. oxoglutarate dehydrogenase (dihydrolipoamide S-succinyltransferase), EC 1.2.4.2, 1.8.1.4, 2.3.1.61
   coenzyme A + S(8)-succinyldihydrolipoamide → dihydrolipoamide + succinyl-CoA  (mitochondrion)
   Genes: YALI0E16929g and YALI0D20768g and YALI0E33517g
   Evidence: PMID 2178788
   Note: Reaction included due to bidirectional BLAST with S. cerevisiae gene, added by getModelFromHomology